# Cardiolipin Biosynthesis CL(22:5(7Z,10Z,13Z,16Z,19Z)/18:2(9Z,12Z)/20:3(11Z,14Z,17Z)/18:1(9Z)) (SMP0243519)

Organism: Homo sapiens
Category: Metabolite Pathway / Metabolic

## Reactions among these elements
1. Dihydroxyacetone phosphate + NADH => Glycerol 3-phosphate + NAD; enzyme: Glycerol-3-phosphate dehydrogenase [NAD(+)], cytoplasmic (GPD1)
2. Clupanodonoyl-CoA + Glycerol 3-phosphate => Coenzyme A + LysoPA(22:5(7Z,10Z,13Z,16Z,19Z)/0:0); enzyme: Glycerol-3-phosphate acyltransferase (GPAM)
3. LysoPA(22:5(7Z,10Z,13Z,16Z,19Z)/0:0) + Linoleoyl-CoA => PA(22:5(7Z,10Z,13Z,16Z,19Z)/18:2(9Z,12Z)) + Coenzyme A; enzyme: 1-Acyl-sn-glycerol-3-phosphate acyltransferase epsilon (AGPAT5)
4. Cytidine triphosphate + PA(22:5(7Z,10Z,13Z,16Z,19Z)/18:2(9Z,12Z)) => Pyrophosphate + CDP-DG(22:5(7Z,10Z,13Z,16Z,19Z)/18:2(9Z,12Z)); enzyme: Phosphatidate cytidylyltransferase 2 (CDS2)
5. CDP-DG(22:5(7Z,10Z,13Z,16Z,19Z)/18:2(9Z,12Z)) + Glycerol 3-phosphate => PGP(22:5(7Z,10Z,13Z,16Z,19Z)/18:2(9Z,12Z)) + Cytidine monophosphate; enzyme: CDP-diacylglycerol--glycerol-3-phosphate 3-phosphatidyltransferase, mitochondrial (PGS1)

## Proteins
Glycerol-3-phosphate dehydrogenase [NAD(+)], cytoplasmic (GPD1, P21695); 1-Acyl-sn-glycerol-3-phosphate acyltransferase epsilon (AGPAT5, Q9NUQ2); Phosphatidate cytidylyltransferase 2 (CDS2, O95674); CDP-diacylglycerol--glycerol-3-phosphate 3-phosphatidyltransferase, mitochondrial (PGS1, Q32NB8); Phosphatidylglycerophosphatase and protein-tyrosine phosphatase 1 (PTPMT1, Q8WUK0); Cardiolipin synthase (CRLS1, Q9UJA2); Glycerol-3-phosphate acyltransferase

## Genes in the diagram
GPAM

## Metabolites
CDP-DG(22:5(7Z,10Z,13Z,16Z,19Z)/18:2(9Z,12Z)); Clupanodonoyl-CoA; Coenzyme A; Cytidine monophosphate; Cytidine triphosphate; Dihydroxyacetone phosphate; Glycerol 3-phosphate; Hydrogen Ion; Linoleoyl-CoA; LysoPA(22:5(7Z,10Z,13Z,16Z,19Z)/0:0); NAD; NADH; PA(22:5(7Z,10Z,13Z,16Z,19Z)/18:2(9Z,12Z)); PG(16:0/16:0); PGP(22:5(7Z,10Z,13Z,16Z,19Z)/18:2(9Z,12Z)); Phosphate; Pyrophosphate; Water

## Summary
Cardiolipin (CL) is an important component of the inner mitochondrial membrane where it constitutes about 20% of the total lipid composition. It is essential for the optimal function of numerous enzymes that are involved in mitochondrial energy metabolism (Wikipedia). Cardiolipin biosynthesis occurs mainly in the mitochondria, but there also exists an alternative synthesis route for CDP-diacylglycerol that takes place in the endoplasmic reticulum. This second route may supplement this pathway. All membrane-localized enzymes are coloured dark green in the image. First, dihydroxyacetone phosphate (or glycerone phosphate) from glycolysis is used by the cytosolic enzyme glycerol-3-phosphate dehydrogenase [NAD(+)] to synthesize sn-glycerol 3-phosphate. Second, the mitochondrial outer membrane enzyme glycerol-3-phosphate acyltransferase esterifies an acyl-group to the sn-1 position of sn-glycerol 3-phosphate to form 1-acyl-sn-glycerol 3-phosphate (lysophosphatidic acid or LPA). Third, the enzyme 1-acyl-sn-glycerol-3-phosphate acyltransferase converts LPA into phosphatidic acid (PA or 1,2-diacyl-sn-glycerol 3-phosphate) by esterifying an acyl-group to the sn-2 position of the glycerol backbone. PA is then transferred to the inner mitochondrial membrane to continue cardiolipin synthesis. Fourth, magnesium-dependent phosphatidate cytidylyltransferase catalyzes the conversion of PA into CDP-diacylglycerol. Fifth, CDP-diacylglycerol--glycerol-3-phosphate 3-phosphatidyltransferase synthesizes phosphatidylglycerophosphate (PGP). Sixth, phosphatidylglycerophosphatase and protein-tyrosine phosphatase dephosphorylates PGP to form phosphatidylglycerol (PG). Last, cardiolipin synthase catalyzes the synthesis of cardiolipin by transferring a phosphatidyl group from a second CDP-diacylglycerol to PG. It requires a divalent metal cation cofactor.

## References
PMID 16678169, PMID 21173190, PMID 22409430, PMID 18238778, PMID 16460752, PMID 24549054, PMID 7772607, PMID 14702039, PMID 17974005